One subsystem of KBase model GCF_000972245.3, a genome-scale metabolic model of Priestia filamentosa: 5 reactions and 5 genes.
The model file names no subsystems; reactions are grouped by the subsystem or pathway that their identifiers have in BiGG, VMH, KEGG or MetaCyc, so a group may be only a fragment of its pathway.

1. rxn04712, EC 4.1.99.-
   Fumarate + 2-Methylnaphthalene => Naphthyl-2-methyl-succinic acid  (cytosol)
   Genes: BEH_RS06895
   KEGG R06903

2. rxn04713, EC 2.8.3.-
   Succinyl-CoA + Naphthyl-2-methyl-succinic acid <=> Succinate + Naphthyl-2-methyl-succinyl-CoA  (cytosol)
   Genes: BEH_RS06220 and BEH_RS06215
   KEGG R06904

3. salicylate,NADH:oxygen oxidoreductase (1-hydroxylating,decarboxylating), EC 1.14.13.1
   NADH + O2 + 2 H+ + 3-Methylsalicylate => H2O + NAD + CO2 + 3-Methylcatechol  (cytosol)
   Genes: BEH_RS11345 and BEH_RS09020
   KEGG R06915

4. salicylate,NADH:oxygen oxidoreductase (1-hydroxylating,decarboxylating), EC 1.14.13.1
   NADH + O2 + 2 H+ + m-Cresotic acid => H2O + NAD + CO2 + 4-Methylcatechol  (cytosol)
   Genes: BEH_RS11345 and BEH_RS09020
   KEGG R06939

5. salicylate,NADH:oxygen oxidoreductase (1-hydroxylating,decarboxylating), EC 1.14.13.1
   NADH + O2 + 2 H+ + 4-Hydroxymethylsalicylate => H2O + NAD + CO2 + 4-Hydroxymethylcatechol  (cytosol)
   Genes: BEH_RS11345 and BEH_RS09020
   KEGG R06936

Subsystem: Naphthalene degradation